Phenylalanine metabolism in Saccharomyces cerevisiae S288C
Subsystem of ecYeastGEM_LpH (SysBioChalmers/workshops), a genome-scale metabolic model of Saccharomyces cerevisiae S288C. It holds 41 reactions and 13 genes.

reaction | equation | compartment | EC | gene rule | PMID
arm_r_0172: aldehyde dehydrogenase (3-aminopropanal, NAD) (arm) | 3-aminopropanal + H2O + NAD → pmet_r_0172 | cytoplasm | - | HFD1 or ALD3 or ALD2 | -
r_0172No1: aldehyde dehydrogenase (3-aminopropanal, NAD) (No1) | pmet_r_0172 + 4.1152e-06 prot_Q04458 → beta-alanine + 2 H+ + NADH | cytoplasm | - | HFD1 | -
r_0172No2: aldehyde dehydrogenase (3-aminopropanal, NAD) (No2) | pmet_r_0172 + 4.1152e-06 prot_P54114 → beta-alanine + 2 H+ + NADH | cytoplasm | - | ALD3 | -
r_0172No3: aldehyde dehydrogenase (3-aminopropanal, NAD) (No3) | pmet_r_0172 + 8.7627e-06 prot_P47771 → beta-alanine + 2 H+ + NADH | cytoplasm | - | ALD2 | -
arm_r_2116: acetaldehyde dehydrogenase (arm) | acetaldehyde + H2O + NAD → pmet_r_2116 | cytoplasm | - | HFD1 or ALD2 or ALD5 or ALD4 | -
r_2116No1: acetaldehyde dehydrogenase (No1) | 1.41e-05 prot_Q04458 + pmet_r_2116 → acetate + H+ + NADH | cytoplasm | - | HFD1 | -
r_2116No2: acetaldehyde dehydrogenase (No2) | 8.7627e-06 prot_P47771 + pmet_r_2116 → acetate + H+ + NADH | cytoplasm | - | ALD2 | -
r_2116No3: acetaldehyde dehydrogenase (No3) | 7.7375e-06 prot_P40047 + pmet_r_2116 → acetate + H+ + NADH | cytoplasm | - | ALD5 | -
r_2116No4: acetaldehyde dehydrogenase (No4) | 7.7375e-06 prot_P46367 + pmet_r_2116 → acetate + H+ + NADH | cytoplasm | - | ALD4 | -
arm_r_0018: 2-aminoadipate transaminase (arm) | 2-oxoadipic acid + L-glutamate → pmet_r_0018 | cytoplasm | - | YER152C or ARO8 or BNA3 | -
r_0018No1: 2-aminoadipate transaminase (No1) | pmet_r_0018 + 1.8038e-07 prot_P10356 → 2-oxoglutarate + L-2-aminoadipate | cytoplasm | - | YER152C | -
r_0216No1: aspartate transaminase (No1) | 2-oxoglutarate + L-aspartate + 8.6266e-07 prot_P23542 → L-glutamate + oxaloacetate | cytoplasm | - | AAT2 | -
r_0538No1: histidinol-phosphate transaminase (No1) | 3-(imidazol-4-yl)-2-oxopropyl dihydrogen phosphate + L-glutamate + 8.9606e-08 prot_P07172 → 2-oxoglutarate + L-histidinol phosphate | cytoplasm | - | HIS5 | -
r_0681No1: L-erythro-4-hydroxyglutamate:2-oxoglutarate aminotransferase (No1) | 2-oxoglutarate + erythro-4-hydroxy-L-glutamic acid + 8.6266e-07 prot_P23542 → 4-hydroxy-2-oxoglutarate + L-glutamate | cytoplasm | - | AAT2 | -
r_1063No1: tyrosine transaminase (No1) | 3-(4-hydroxyphenyl)pyruvate + L-glutamate + 2.3148e-07 prot_P53090 → 2-oxoglutarate + L-tyrosine | cytoplasm | - | ARO8 | -
r_0851No1: phenylalanine transaminase (No1) | 2-oxoglutarate + L-phenylalanine + 2.3148e-07 prot_P53090 → keto-phenylpyruvate + L-glutamate | cytoplasm | - | ARO8 | -
r_0854No1: phenylpyruvate decarboxylase (No1) | H+ + keto-phenylpyruvate + 4.8733e-07 prot_Q06408 → carbon dioxide + phenylacetaldehyde | cytoplasm | - | ARO10 | -
arm_r_0185: aldehyde dehydrogenase (phenylacetaldehyde, NAD) (arm) | H2O + NAD + phenylacetaldehyde → pmet_r_0185 | cytoplasm | - | ALD3 or ALD2 | -
r_0185No1: aldehyde dehydrogenase (phenylacetaldehyde, NAD) (No1) | 5.5556e-06 prot_P54114 + pmet_r_0185 → 2 H+ + NADH + phenylacetic acid | cytoplasm | - | ALD3 | -
r_0185No2: aldehyde dehydrogenase (phenylacetaldehyde, NAD) (No2) | 8.7627e-06 prot_P47771 + pmet_r_0185 → 2 H+ + NADH + phenylacetic acid | cytoplasm | - | ALD2 | -
r_2118No1: tryptophan transaminase (No1) | keto-phenylpyruvate + L-tryptophan + 7.9365e-07 prot_P38840 → indole-3-pyruvate + L-phenylalanine | cytoplasm | - | ARO9 | -
r_2117No1: phenylalanine transaminase (No1) | L-phenylalanine + pyruvate + 2.3148e-07 prot_P38840 → keto-phenylpyruvate + L-alanine | cytoplasm | - | ARO9 | -
r_0851_REVNo1: phenylalanine transaminase (reversible) (No1) | keto-phenylpyruvate + L-glutamate + 2.3148e-07 prot_P53090 → 2-oxoglutarate + L-phenylalanine | cytoplasm | - | ARO8 | -
r_1056No1: tryptophan transaminase (No1) | 2-oxoglutarate + L-tryptophan + 7.9365e-07 prot_P53090 → indole-3-pyruvate + L-glutamate | cytoplasm | - | ARO8 | -
r_0216_REVNo1: aspartate transaminase (reversible) (No1) | L-glutamate + oxaloacetate + 4.8393e-07 prot_P23542 → 2-oxoglutarate + L-aspartate | cytoplasm | - | AAT2 | -
arm_r_0018_REV: 2-aminoadipate transaminase (reversible) (arm) | 2-oxoglutarate + L-2-aminoadipate → pmet_r_0018_REV | cytoplasm | - | YER152C or ARO8 or BNA3 | -
r_0018_REVNo1: 2-aminoadipate transaminase (reversible) (No1) | 9.992e-07 prot_P10356 + pmet_r_0018_REV → 2-oxoadipic acid + L-glutamate | cytoplasm | - | YER152C | -
r_0018_REVNo2: 2-aminoadipate transaminase (reversible) (No2) | 9.992e-07 prot_P53090 + pmet_r_0018_REV → 2-oxoadipic acid + L-glutamate | cytoplasm | - | ARO8 | -
r_0018_REVNo3: 2-aminoadipate transaminase (reversible) (No3) | 3.6216e-05 prot_P47039 + pmet_r_0018_REV → 2-oxoadipic acid + L-glutamate | cytoplasm | - | BNA3 | -
r_1063_REVNo1: tyrosine transaminase (reversible) (No1) | 2-oxoglutarate + L-tyrosine + 5.5556e-07 prot_P53090 → 3-(4-hydroxyphenyl)pyruvate + L-glutamate | cytoplasm | - | ARO8 | -
r_2119No1: tyrosine transaminase (No1) | 3-(4-hydroxyphenyl)pyruvate + L-alanine + 1.8038e-07 prot_P38840 → L-tyrosine + pyruvate | cytoplasm | - | ARO9 | -
r_2119_REVNo1: tyrosine transaminase (reversible) (No1) | L-tyrosine + pyruvate + 5.5556e-07 prot_P38840 → 3-(4-hydroxyphenyl)pyruvate + L-alanine | cytoplasm | - | ARO9 | -
r_2117_REVNo1: phenylalanine transaminase (reversible) (No1) | keto-phenylpyruvate + L-alanine + 1.8038e-07 prot_P38840 → L-phenylalanine + pyruvate | cytoplasm | - | ARO9 | -
r_0018No2: 2-aminoadipate transaminase (No2) | pmet_r_0018 + 2.3148e-07 prot_P53090 → 2-oxoglutarate + L-2-aminoadipate | cytoplasm | - | ARO8 | -
r_0018No3: 2-aminoadipate transaminase (No3) | pmet_r_0018 + 1.8038e-07 prot_P47039 → 2-oxoglutarate + L-2-aminoadipate | cytoplasm | - | BNA3 | -
r_0217No1: aspartate transaminase (No1) | L-glutamate [mitochondrion] + oxaloacetate [mitochondrion] + 4.8393e-07 prot_Q01802 [cytoplasm] → 2-oxoglutarate [mitochondrion] + L-aspartate [mitochondrion] | several | - | AAT1 | -
r_0682No1: L-erythro-4-hydroxyglutamate:2-oxoglutarate aminotransferase (No1) | 2-oxoglutarate [mitochondrion] + erythro-4-hydroxy-L-glutamic acid [mitochondrion] + 8.6266e-07 prot_Q01802 [cytoplasm] → 4-hydroxy-2-oxoglutarate [mitochondrion] + L-glutamate [mitochondrion] | several | - | AAT1 | -
r_0218No1: aspartate transaminase (No1) | 2-oxoglutarate [peroxisome] + L-aspartate [peroxisome] + 8.6266e-07 prot_P23542 [cytoplasm] → L-glutamate [peroxisome] + oxaloacetate [peroxisome] | several | - | AAT2 | -
r_1065No1: tyrosine transaminase (No1) | 3-(4-hydroxyphenyl)pyruvate [peroxisome] + L-glutamate [peroxisome] + 4.1459e-07 prot_P23542 [cytoplasm] → 2-oxoglutarate [peroxisome] + L-tyrosine [peroxisome] | several | - | AAT2 | -
r_0683No1: L-erythro-4-hydroxyglutamate:2-oxoglutarate aminotransferase (No1) | 2-oxoglutarate [peroxisome] + erythro-4-hydroxy-L-glutamic acid [peroxisome] + 8.6266e-07 prot_P23542 [cytoplasm] → 4-hydroxy-2-oxoglutarate [peroxisome] + L-glutamate [peroxisome] | several | - | AAT2 | -
r_0218_REVNo1: aspartate transaminase (reversible) (No1) | L-glutamate [peroxisome] + oxaloacetate [peroxisome] + 4.8393e-07 prot_P23542 [cytoplasm] → 2-oxoglutarate [peroxisome] + L-aspartate [peroxisome] | several | - | AAT2 | -